Sulfur metabolism in Mycobacterium abscessus M159
Subsystem of AGORA2 Mycobacterium abscessus M159, a genome-scale metabolic model of Mycobacterium abscessus M159, version 2.01. It holds 9 reactions and 22 genes.
Reactions are grouped by the subsystem they have in other AGORA2 strains.

1. Adenosine phosphosulfate reductase (Menaquinol) (APSRmq), EC 1.8.4.8
   Menaquinol 8 + Phosphoadenosine phosphosulfate => 2 H+ + Menaquinone 8 + adenosine 3,5-bismonophosphate(4-) + Sulfite  (cytoplasm)
   Genes: 1162285.3.2892_12.peg

2. AMP,sulfite:(FAD) oxidoreductase (AMPSO3OX), EC 1.8.99.2
   AMP + FAD + 2 H+ + Sulfite <=> 5-adenylyl sulfate(2-) + FADH2  (cytoplasm)
   Genes: UUI_RS0117110 and UUI_RS0117090

3. Sulfite reductase (ferredoxin) (FXXRDO), EC 1.8.7.1
   3 Oxidized ferredoxin + 3 H2O + Hydrogen sulfide <=> 3 Reduced ferredoxin + 2 H+ + Sulfite  (cytoplasm)
   Genes: UUI_RS0114560

4. sulfite reductase (NADPH2) (SULRi), EC 1.8.1.2
   5 H+ + 3 NADPH + Sulfite => 3 H2O + Hydrogen sulfide + 3 NADP+  (cytoplasm)
   Genes: 1162285.3.2893_16.peg or 1162285.3.3579_15.peg or 1162285.3.3758_15.peg or 1162285.3.3764_15.peg

5. Sulfate adenyltransferase (SADT2), EC 2.7.7.4
   ATP + GTP + H2O + sulfate => 5-adenylyl sulfate(2-) + GDP + phosphate + Diphosphate  (cytoplasm)
   Genes: (UUI_RS0102230 or UUI_RS0106630 or UUI_RS0114550) and (UUI_RS0114545 or UUI_RS0102225 or UUI_RS0106635)

6. Taurine dioxygenase (TAUDO), EC 1.14.11.17
   2-Oxoglutarate + O2 + Taurine => Aminoacetaldehyde + CO2 + H+ + Sulfite + Succinate  (cytoplasm)
   Genes: UUI_RS0118455 or UUI_RS0106770

7. FMN-dependent monooxygenase taurine (TFMO2)
   Reduced FMN + O2 + Taurine => Aminoacetaldehyde + FMN + H2O + H+ + Sulfite  (cytoplasm)
   Genes: UUI_RS0104030

8. AMP,sulfite:thioredoxin-disulfide oxidoreductase(adenosine-5-phosphosulfate-forming) (PAAMOR), EC 1.8.4.10
   H2O + Phosphoadenosine phosphosulfate + Reduced thioredoxin => AMP + 2 H+ + phosphate + Sulfite + Oxidized thioredoxin  (cytoplasm)
   Genes: UUI_RS0114555 and UUI_RS0114555

9. Thioredoxin reductase (EC 1.8.1.9) (TRDRr)
   H+ + NADPH + Oxidized thioredoxin <=> NADP+ + Reduced thioredoxin  (cytoplasm)
   Genes: UUI_RS0109755 or UUI_RS0104955 or UUI_RS0109750 or UUI_RS0104950

Genes: UUI_RS0117110, UUI_RS0117090, 1162285.3.2892_12.peg, UUI_RS0114560, UUI_RS0114555, UUI_RS0102230, UUI_RS0106630, UUI_RS0114550, UUI_RS0114545, UUI_RS0102225, UUI_RS0106635, 1162285.3.2893_16.peg, 1162285.3.3579_15.peg, 1162285.3.3758_15.peg, 1162285.3.3764_15.peg, UUI_RS0118455, UUI_RS0106770, UUI_RS0104030, UUI_RS0109755, UUI_RS0104955, UUI_RS0109750, UUI_RS0104950